KBase model GCF_000973085.1: Fructose and mannose metabolism
Organism: Sneathia vaginalis
3 reactions and 3 genes.
The model file names no subsystems; reactions are grouped by the subsystem or pathway that their identifiers have in BiGG, VMH, KEGG or MetaCyc, so a group may be only a fragment of its pathway.

- ATP + D-fructose-1-phosphate <-> ADP + H+ + D-fructose-1,6-bisphosphate in the cytosol. ATP:D-fructose-1-phosphate 6-phosphotransferase (EC 2.7.1.56), encoded by pfkB.
- D-fructose-1-phosphate <-> Glycerone-phosphate + D-Glyceraldehyde in the cytosol. D-Fructose 1-phosphate D-glyceraldehyde-3-phosphate-lyase (EC 4.1.2.13), encoded by VC03_RS02290.
- GDP + D-Mannose1-phosphate <-> Phosphate + GDP-mannose in the cytosol. GDP:D-mannose-1-phosphate guanylyltransferase (EC 2.7.7.22), encoded by VC03_RS04065.